# cAMP-specific 3',5'-cyclic phosphodiesterase 4D (gene PDE4D, UniProt Q08499, HMDBP00636, locus 5q12); also called DPDE3, PDE43 (part 10 of 11)

Organism: Homo sapiens

## Associated metabolites
PA(5-iso PGF2VI/14:1(9Z)); PA(5-iso PGF2VI/15:0); PA(5-iso PGF2VI/16:0); PA(5-iso PGF2VI/17:0); PA(5-iso PGF2VI/18:0); PA(5-iso PGF2VI/18:1(11Z)); PA(5-iso PGF2VI/18:1(9Z)); PA(5-iso PGF2VI/18:2(9Z,11Z)); PA(5-iso PGF2VI/18:2(9Z,12Z)); PA(5-iso PGF2VI/18:3(6Z,9Z,12Z)); PA(5-iso PGF2VI/18:3(9Z,12Z,15Z)); PA(5-iso PGF2VI/18:4(6Z,9Z,12Z,15Z)); PA(5-iso PGF2VI/19:0); PA(5-iso PGF2VI/19:2(10Z,13Z)); PA(5-iso PGF2VI/20:0); PA(5-iso PGF2VI/20:1(11Z)); PA(5-iso PGF2VI/20:2(11Z,14Z)); PA(5-iso PGF2VI/20:3(5Z,8Z,11Z)); PA(5-iso PGF2VI/20:3(8Z,11Z,14Z)); PA(5-iso PGF2VI/20:4(5Z,8Z,11Z,14Z)); PA(5-iso PGF2VI/20:4(8Z,11Z,14Z,17Z)); PA(5-iso PGF2VI/20:5(5Z,8Z,11Z,14Z,17Z)); PA(5-iso PGF2VI/21:0); PA(5-iso PGF2VI/22:0); PA(5-iso PGF2VI/22:1(13Z)); PA(5-iso PGF2VI/22:2(13Z,16Z)); PA(5-iso PGF2VI/22:4(7Z,10Z,13Z,16Z)); PA(5-iso PGF2VI/22:5(4Z,7Z,10Z,13Z,16Z)); PA(5-iso PGF2VI/22:5(7Z,10Z,13Z,16Z,19Z)); PA(5-iso PGF2VI/22:6(4Z,7Z,10Z,13Z,16Z,19Z)); PA(5-iso PGF2VI/24:0); PA(5-iso PGF2VI/24:1(15Z)); PA(5-iso PGF2VI/2:0); PA(5-iso PGF2VI/8:0); PA(5-iso PGF2VI/a-13:0); PA(5-iso PGF2VI/a-15:0); PA(5-iso PGF2VI/a-17:0); PA(5-iso PGF2VI/a-21:0); PA(5-iso PGF2VI/a-25:0); PA(5-iso PGF2VI/i-12:0); PA(5-iso PGF2VI/i-13:0); PA(5-iso PGF2VI/i-14:0); PA(5-iso PGF2VI/i-15:0); PA(5-iso PGF2VI/i-16:0); PA(5-iso PGF2VI/i-17:0); PA(5-iso PGF2VI/i-18:0); PA(5-iso PGF2VI/i-19:0); PA(5-iso PGF2VI/i-20:0); PA(5-iso PGF2VI/i-21:0); PA(5-iso PGF2VI/i-22:0); PA(5-iso PGF2VI/i-24:0); PA(5-iso PGF2VI/P-16:0); PA(6 keto-PGF1alpha/10:0); PA(6 keto-PGF1alpha/12:0); PA(6 keto-PGF1alpha/13:0); PA(6 keto-PGF1alpha/14:0); PA(6 keto-PGF1alpha/14:1(9Z)); PA(6 keto-PGF1alpha/15:0); PA(6 keto-PGF1alpha/16:0); PA(6 keto-PGF1alpha/16:1(9Z)); PA(6 keto-PGF1alpha/17:0); PA(6 keto-PGF1alpha/18:0); PA(6 keto-PGF1alpha/18:1(11Z)); PA(6 keto-PGF1alpha/18:1(9Z)); PA(6 keto-PGF1alpha/18:2(9Z,11Z)); PA(6 keto-PGF1alpha/18:2(9Z,12Z)); PA(6 keto-PGF1alpha/18:3(6Z,9Z,12Z)); PA(6 keto-PGF1alpha/18:3(9Z,12Z,15Z)); PA(6 keto-PGF1alpha/18:4(6Z,9Z,12Z,15Z)); PA(6 keto-PGF1alpha/19:0); PA(6 keto-PGF1alpha/19:2(10Z,13Z)); PA(6 keto-PGF1alpha/20:0); PA(6 keto-PGF1alpha/20:1(11Z)); PA(6 keto-PGF1alpha/20:2(11Z,14Z)); PA(6 keto-PGF1alpha/20:3(5Z,8Z,11Z)); PA(6 keto-PGF1alpha/20:3(8Z,11Z,14Z)); PA(6 keto-PGF1alpha/20:4(5Z,8Z,11Z,14Z)); PA(6 keto-PGF1alpha/20:4(8Z,11Z,14Z,17Z)); PA(6 keto-PGF1alpha/20:5(5Z,8Z,11Z,14Z,17Z)); PA(6 keto-PGF1alpha/21:0); PA(6 keto-PGF1alpha/22:0); PA(6 keto-PGF1alpha/22:1(13Z)); PA(6 keto-PGF1alpha/22:2(13Z,16Z)); PA(6 keto-PGF1alpha/22:4(7Z,10Z,13Z,16Z)); PA(6 keto-PGF1alpha/22:5(4Z,7Z,10Z,13Z,16Z)); PA(6 keto-PGF1alpha/22:5(7Z,10Z,13Z,16Z,19Z)); PA(6 keto-PGF1alpha/22:6(4Z,7Z,10Z,13Z,16Z,19Z)); PA(6 keto-PGF1alpha/24:0); PA(6 keto-PGF1alpha/24:1(15Z)); PA(6 keto-PGF1alpha/2:0); PA(6 keto-PGF1alpha/8:0); PA(6 keto-PGF1alpha/a-13:0); PA(6 keto-PGF1alpha/a-15:0); PA(6 keto-PGF1alpha/a-17:0); PA(6 keto-PGF1alpha/a-21:0); PA(6 keto-PGF1alpha/a-25:0); PA(6 keto-PGF1alpha/i-12:0); PA(6 keto-PGF1alpha/i-13:0); PA(6 keto-PGF1alpha/i-14:0); PA(6 keto-PGF1alpha/i-15:0); PA(6 keto-PGF1alpha/i-16:0); PA(6 keto-PGF1alpha/i-17:0); PA(6 keto-PGF1alpha/i-18:0); PA(6 keto-PGF1alpha/i-19:0); PA(6 keto-PGF1alpha/i-20:0); PA(6 keto-PGF1alpha/i-21:0); PA(6 keto-PGF1alpha/i-22:0); PA(6 keto-PGF1alpha/i-24:0); PA(6 keto-PGF1alpha/P-16:0); PA(8:0/10:0); PA(8:0/12:0); PA(8:0/13:0); PA(8:0/14:0); PA(8:0/15:0); PA(8:0/16:0); PA(8:0/17:0); PA(8:0/18:0); PA(8:0/18:1(12Z)-2OH(9,10)); PA(8:0/18:1(12Z)-O(9S,10R)); PA(8:0/18:1(9Z)-O(12,13)); PA(8:0/18:2(10E,12Z)+=O(9)); PA(8:0/18:2(9Z,11E)+=O(13)); PA(8:0/18:3(10,12,15)-OH(9)); PA(8:0/18:3(9,11,15)-OH(13)); PA(8:0/19:0); PA(8:0/20:0); PA(8:0/20:3(5Z,11Z,14Z)-O(8,9)); PA(8:0/20:3(5Z,8Z,11Z)-O(14R,15S)); PA(8:0/20:3(5Z,8Z,14Z)-O(11S,12R)); PA(8:0/20:3(6,8,11)-OH(5)); PA(8:0/20:3(8Z,11Z,14Z)-2OH(5,6)); PA(8:0/20:3(8Z,11Z,14Z)-O(5,6)); PA(8:0/20:4(5E,8Z,12Z,14Z)-OH(11R)); PA(8:0/20:4(5Z,7E,11Z,14Z)-OH(9)); PA(8:0/20:4(5Z,8Z,10E,14Z)-OH(12S)); PA(8:0/20:4(5Z,8Z,11Z,13E)+=O(15)); PA(8:0/20:4(5Z,8Z,11Z,13E)-OH(15S)); PA(8:0/20:4(5Z,8Z,11Z,14Z)-OH(16R)); PA(8:0/20:4(5Z,8Z,11Z,14Z)-OH(17)); PA(8:0/20:4(5Z,8Z,11Z,14Z)-OH(18R)); PA(8:0/20:4(5Z,8Z,11Z,14Z)-OH(19S)); PA(8:0/20:4(5Z,8Z,11Z,14Z)-OH(20)); PA(8:0/20:4(6E,8Z,11Z,13E)-2OH(5S,15S)); PA(8:0/20:4(6E,8Z,11Z,14Z)+=O(5)); PA(8:0/20:4(6E,8Z,11Z,14Z)-OH(5S)); PA(8:0/20:4(6Z,8E,10E,14Z)-2OH(5S,12R)); PA(8:0/20:4(7E,9E,11Z,13E)-3OH(5S,6R,15S)); PA(8:0/20:4(8Z,11Z,14Z,17Z)-2OH(5S,6R)); PA(8:0/20:5(5Z,8Z,10E,14Z,17Z)-OH(12)); PA(8:0/20:5(5Z,8Z,11Z,14Z,16E)-OH(18)); PA(8:0/20:5(5Z,8Z,11Z,14Z,16E)-OH(18R)); PA(8:0/20:5(6E,8Z,11Z,14Z,17Z)-OH(5)); PA(8:0/20:5(7Z,9Z,11E,13E,17Z)-3OH(5,6,15)); PA(8:0/21:0); PA(8:0/22:0); PA(8:0/22:5(4Z,7Z,10Z,13Z,19Z)-O(16,17)); PA(8:0/22:6(4Z,7Z,10Z,12E,16Z,19Z)-OH(14)); PA(8:0/22:6(4Z,7Z,10Z,13E,15E,19Z)-OH(17)); PA(8:0/22:6(4Z,7Z,11E,13Z,15E,19Z)-2OH(10S,17)); PA(8:0/22:6(4Z,8Z,10Z,13Z,16Z,19Z)-OH(7)); PA(8:0/22:6(5Z,7Z,10Z,13Z,16Z,19Z)-OH(4)); PA(8:0/22:6(5Z,8E,10Z,13Z,15E,19Z)-2OH(7S, 17S)); PA(8:0/5-iso PGF2VI); PA(8:0/6 keto-PGF1alpha); PA(8:0/8:0); PA(8:0/a-13:0); PA(8:0/a-15:0); PA(8:0/a-17:0); PA(8:0/a-21:0); PA(8:0/a-25:0); PA(8:0/i-12:0); PA(8:0/i-13:0); PA(8:0/i-14:0); PA(8:0/i-15:0); PA(8:0/i-16:0); PA(8:0/i-17:0); PA(8:0/i-18:0); PA(8:0/i-19:0); PA(8:0/i-20:0); PA(8:0/i-21:0); PA(8:0/i-22:0); PA(8:0/i-24:0); PA(8:0/LTE4); PA(8:0/PGD1); PA(8:0/PGD2); PA(8:0/PGE1); PA(8:0/PGE2); PA(8:0/PGF1alpha); PA(8:0/PGF2alpha); PA(8:0/PGJ2); PA(8:0/TXB2); PA(a-13:0/18:1(12Z)-2OH(9,10)); PA(a-13:0/18:1(12Z)-O(9S,10R)); PA(a-13:0/18:1(9Z)-O(12,13)); PA(a-13:0/18:2(10E,12Z)+=O(9)); PA(a-13:0/18:2(9Z,11E)+=O(13)); PA(a-13:0/18:2(9Z,11Z)); PA(a-13:0/18:3(10,12,15)-OH(9)); PA(a-13:0/18:3(9,11,15)-OH(13)); PA(a-13:0/20:3(5Z,11Z,14Z)-O(8,9)); PA(a-13:0/20:3(5Z,8Z,11Z)-O(14R,15S)); PA(a-13:0/20:3(5Z,8Z,14Z)-O(11S,12R)); PA(a-13:0/20:3(6,8,11)-OH(5)); PA(a-13:0/20:3(8Z,11Z,14Z)-2OH(5,6)); PA(a-13:0/20:3(8Z,11Z,14Z)-O(5,6)); PA(a-13:0/20:4(5E,8Z,12Z,14Z)-OH(11R)); PA(a-13:0/20:4(5Z,7E,11Z,14Z)-OH(9)); PA(a-13:0/20:4(5Z,8Z,10E,14Z)-OH(12S)); PA(a-13:0/20:4(5Z,8Z,11Z,13E)+=O(15)); PA(a-13:0/20:4(5Z,8Z,11Z,13E)-OH(15S)); PA(a-13:0/20:4(5Z,8Z,11Z,14Z)-OH(16R)); PA(a-13:0/20:4(5Z,8Z,11Z,14Z)-OH(17)); PA(a-13:0/20:4(5Z,8Z,11Z,14Z)-OH(18R)); PA(a-13:0/20:4(5Z,8Z,11Z,14Z)-OH(19S)); PA(a-13:0/20:4(5Z,8Z,11Z,14Z)-OH(20)); PA(a-13:0/20:4(6E,8Z,11Z,13E)-2OH(5S,15S)); PA(a-13:0/20:4(6E,8Z,11Z,14Z)+=O(5)); PA(a-13:0/20:4(6E,8Z,11Z,14Z)-OH(5S)); PA(a-13:0/20:4(6Z,8E,10E,14Z)-2OH(5S,12R)); PA(a-13:0/20:4(7E,9E,11Z,13E)-3OH(5S,6R,15S)); PA(a-13:0/20:4(8Z,11Z,14Z,17Z)-2OH(5S,6R)); PA(a-13:0/20:5(5Z,8Z,10E,14Z,17Z)-OH(12)); PA(a-13:0/20:5(5Z,8Z,11Z,14Z,16E)-OH(18)); PA(a-13:0/20:5(5Z,8Z,11Z,14Z,16E)-OH(18R)); PA(a-13:0/20:5(6E,8Z,11Z,14Z,17Z)-OH(5)); PA(a-13:0/20:5(7Z,9Z,11E,13E,17Z)-3OH(5,6,15)); PA(a-13:0/22:5(4Z,7Z,10Z,13Z,19Z)-O(16,17)); PA(a-13:0/22:6(4Z,7Z,10Z,12E,16Z,19Z)-OH(14)); PA(a-13:0/22:6(4Z,7Z,10Z,13E,15E,19Z)-OH(17)); PA(a-13:0/22:6(4Z,7Z,11E,13Z,15E,19Z)-2OH(10S,17)); PA(a-13:0/22:6(4Z,8Z,10Z,13Z,16Z,19Z)-OH(7)); PA(a-13:0/22:6(5Z,7Z,10Z,13Z,16Z,19Z)-OH(4)); PA(a-13:0/22:6(5Z,8E,10Z,13Z,15E,19Z)-2OH(7S, 17S)); PA(a-13:0/5-iso PGF2VI); PA(a-13:0/6 keto-PGF1alpha); PA(a-13:0/a-13:0); PA(a-13:0/a-15:0); PA(a-13:0/a-17:0); PA(a-13:0/a-21:0); PA(a-13:0/a-25:0); PA(a-13:0/i-12:0); PA(a-13:0/i-13:0); PA(a-13:0/i-14:0); PA(a-13:0/i-15:0); PA(a-13:0/i-16:0); PA(a-13:0/i-17:0); PA(a-13:0/i-18:0); PA(a-13:0/i-19:0); PA(a-13:0/i-20:0); PA(a-13:0/i-21:0); PA(a-13:0/i-22:0); PA(a-13:0/i-24:0); PA(a-13:0/LTE4); PA(a-13:0/PGD1); PA(a-13:0/PGD2); PA(a-13:0/PGE1); PA(a-13:0/PGE2); PA(a-13:0/PGF1alpha); PA(a-13:0/PGF2alpha); PA(a-13:0/PGJ2); PA(a-13:0/TXB2); PA(a-15:0/18:1(12Z)-2OH(9,10)); PA(a-15:0/18:1(12Z)-O(9S,10R)); PA(a-15:0/18:1(9Z)-O(12,13)); PA(a-15:0/18:2(10E,12Z)+=O(9)); PA(a-15:0/18:2(9Z,11E)+=O(13)); PA(a-15:0/18:3(10,12,15)-OH(9)); PA(a-15:0/18:3(9,11,15)-OH(13)); PA(a-15:0/20:3(5Z,11Z,14Z)-O(8,9)); PA(a-15:0/20:3(5Z,8Z,11Z)-O(14R,15S)); PA(a-15:0/20:3(5Z,8Z,14Z)-O(11S,12R)); PA(a-15:0/20:3(6,8,11)-OH(5)); PA(a-15:0/20:3(8Z,11Z,14Z)-2OH(5,6)); PA(a-15:0/20:3(8Z,11Z,14Z)-O(5,6)); PA(a-15:0/20:4(5E,8Z,12Z,14Z)-OH(11R)); PA(a-15:0/20:4(5Z,7E,11Z,14Z)-OH(9)); PA(a-15:0/20:4(5Z,8Z,10E,14Z)-OH(12S)); PA(a-15:0/20:4(5Z,8Z,11Z,13E)+=O(15)); PA(a-15:0/20:4(5Z,8Z,11Z,13E)-OH(15S)); PA(a-15:0/20:4(5Z,8Z,11Z,14Z)-OH(16R)); PA(a-15:0/20:4(5Z,8Z,11Z,14Z)-OH(17)); PA(a-15:0/20:4(5Z,8Z,11Z,14Z)-OH(18R)); PA(a-15:0/20:4(5Z,8Z,11Z,14Z)-OH(19S)); PA(a-15:0/20:4(5Z,8Z,11Z,14Z)-OH(20)); PA(a-15:0/20:4(6E,8Z,11Z,13E)-2OH(5S,15S)); PA(a-15:0/20:4(6E,8Z,11Z,14Z)+=O(5)); PA(a-15:0/20:4(6E,8Z,11Z,14Z)-OH(5S)); PA(a-15:0/20:4(6Z,8E,10E,14Z)-2OH(5S,12R)); PA(a-15:0/20:4(7E,9E,11Z,13E)-3OH(5S,6R,15S)); PA(a-15:0/20:4(8Z,11Z,14Z,17Z)-2OH(5S,6R)); PA(a-15:0/20:5(5Z,8Z,10E,14Z,17Z)-OH(12)); PA(a-15:0/20:5(5Z,8Z,11Z,14Z,16E)-OH(18)); PA(a-15:0/20:5(5Z,8Z,11Z,14Z,16E)-OH(18R)); PA(a-15:0/20:5(6E,8Z,11Z,14Z,17Z)-OH(5)); PA(a-15:0/20:5(7Z,9Z,11E,13E,17Z)-3OH(5,6,15)); PA(a-15:0/22:5(4Z,7Z,10Z,13Z,19Z)-O(16,17)); PA(a-15:0/22:6(4Z,7Z,10Z,12E,16Z,19Z)-OH(14)); PA(a-15:0/22:6(4Z,7Z,10Z,13E,15E,19Z)-OH(17)); PA(a-15:0/22:6(4Z,7Z,11E,13Z,15E,19Z)-2OH(10S,17)); PA(a-15:0/22:6(4Z,8Z,10Z,13Z,16Z,19Z)-OH(7)); PA(a-15:0/22:6(5Z,7Z,10Z,13Z,16Z,19Z)-OH(4)); PA(a-15:0/22:6(5Z,8E,10Z,13Z,15E,19Z)-2OH(7S, 17S)); PA(a-15:0/5-iso PGF2VI); PA(a-15:0/6 keto-PGF1alpha); PA(a-15:0/LTE4); PA(a-15:0/PGD1); PA(a-15:0/PGD2); PA(a-15:0/PGE1); PA(a-15:0/PGE2); PA(a-15:0/PGF1alpha); PA(a-15:0/PGF2alpha); PA(a-15:0/PGJ2); PA(a-15:0/TXB2); PA(a-17:0/18:1(12Z)-2OH(9,10)); PA(a-17:0/18:1(12Z)-O(9S,10R)); PA(a-17:0/18:1(9Z)-O(12,13)); PA(a-17:0/18:2(10E,12Z)+=O(9)); PA(a-17:0/18:2(9Z,11E)+=O(13)); PA(a-17:0/18:3(10,12,15)-OH(9)); PA(a-17:0/18:3(9,11,15)-OH(13)); PA(a-17:0/20:3(5Z,11Z,14Z)-O(8,9)); PA(a-17:0/20:3(5Z,8Z,11Z)-O(14R,15S)); PA(a-17:0/20:3(5Z,8Z,14Z)-O(11S,12R)); PA(a-17:0/20:3(6,8,11)-OH(5)); PA(a-17:0/20:3(8Z,11Z,14Z)-2OH(5,6)); PA(a-17:0/20:3(8Z,11Z,14Z)-O(5,6)); PA(a-17:0/20:4(5E,8Z,12Z,14Z)-OH(11R)); PA(a-17:0/20:4(5Z,7E,11Z,14Z)-OH(9)); PA(a-17:0/20:4(5Z,8Z,10E,14Z)-OH(12S)); PA(a-17:0/20:4(5Z,8Z,11Z,13E)+=O(15)); PA(a-17:0/20:4(5Z,8Z,11Z,13E)-OH(15S)); PA(a-17:0/20:4(5Z,8Z,11Z,14Z)-OH(16R)); PA(a-17:0/20:4(5Z,8Z,11Z,14Z)-OH(17)); PA(a-17:0/20:4(5Z,8Z,11Z,14Z)-OH(18R)); PA(a-17:0/20:4(5Z,8Z,11Z,14Z)-OH(19S)); PA(a-17:0/20:4(5Z,8Z,11Z,14Z)-OH(20)); PA(a-17:0/20:4(6E,8Z,11Z,13E)-2OH(5S,15S)); PA(a-17:0/20:4(6E,8Z,11Z,14Z)+=O(5)); PA(a-17:0/20:4(6E,8Z,11Z,14Z)-OH(5S)); PA(a-17:0/20:4(6Z,8E,10E,14Z)-2OH(5S,12R)); PA(a-17:0/20:4(7E,9E,11Z,13E)-3OH(5S,6R,15S)); PA(a-17:0/20:4(8Z,11Z,14Z,17Z)-2OH(5S,6R)); PA(a-17:0/20:5(5Z,8Z,10E,14Z,17Z)-OH(12)); PA(a-17:0/20:5(5Z,8Z,11Z,14Z,16E)-OH(18)); PA(a-17:0/20:5(5Z,8Z,11Z,14Z,16E)-OH(18R)); PA(a-17:0/20:5(6E,8Z,11Z,14Z,17Z)-OH(5)); PA(a-17:0/20:5(7Z,9Z,11E,13E,17Z)-3OH(5,6,15)); PA(a-17:0/22:5(4Z,7Z,10Z,13Z,19Z)-O(16,17)); PA(a-17:0/22:6(4Z,7Z,10Z,12E,16Z,19Z)-OH(14)); PA(a-17:0/22:6(4Z,7Z,10Z,13E,15E,19Z)-OH(17)); PA(a-17:0/22:6(4Z,7Z,11E,13Z,15E,19Z)-2OH(10S,17)); PA(a-17:0/22:6(4Z,8Z,10Z,13Z,16Z,19Z)-OH(7)); PA(a-17:0/22:6(5Z,7Z,10Z,13Z,16Z,19Z)-OH(4)); PA(a-17:0/22:6(5Z,8E,10Z,13Z,15E,19Z)-2OH(7S, 17S)); PA(a-17:0/5-iso PGF2VI); PA(a-17:0/6 keto-PGF1alpha); PA(a-17:0/LTE4); PA(a-17:0/PGD1); PA(a-17:0/PGD2); PA(a-17:0/PGE1); PA(a-17:0/PGE2); PA(a-17:0/PGF1alpha); PA(a-17:0/PGF2alpha); PA(a-17:0/PGJ2); PA(a-17:0/TXB2); PA(a-21:0/10:0); PA(a-21:0/12:0); PA(a-21:0/13:0); PA(a-21:0/14:0); PA(a-21:0/15:0); PA(a-21:0/16:0); PA(a-21:0/17:0); PA(a-21:0/18:0); PA(a-21:0/18:1(12Z)-2OH(9,10)); PA(a-21:0/18:1(12Z)-O(9S,10R)); PA(a-21:0/18:1(9Z)-O(12,13)); PA(a-21:0/18:2(10E,12Z)+=O(9)); PA(a-21:0/18:2(9Z,11E)+=O(13)); PA(a-21:0/18:3(10,12,15)-OH(9)); PA(a-21:0/18:3(9,11,15)-OH(13)); PA(a-21:0/19:0); PA(a-21:0/20:0); PA(a-21:0/20:3(5Z,11Z,14Z)-O(8,9)); PA(a-21:0/20:3(5Z,8Z,11Z)-O(14R,15S)); PA(a-21:0/20:3(5Z,8Z,14Z)-O(11S,12R)); PA(a-21:0/20:3(6,8,11)-OH(5)); PA(a-21:0/20:3(8Z,11Z,14Z)-2OH(5,6)); PA(a-21:0/20:3(8Z,11Z,14Z)-O(5,6)); PA(a-21:0/20:4(5E,8Z,12Z,14Z)-OH(11R)); PA(a-21:0/20:4(5Z,7E,11Z,14Z)-OH(9)); PA(a-21:0/20:4(5Z,8Z,10E,14Z)-OH(12S)); PA(a-21:0/20:4(5Z,8Z,11Z,13E)+=O(15)); PA(a-21:0/20:4(5Z,8Z,11Z,13E)-OH(15S)); PA(a-21:0/20:4(5Z,8Z,11Z,14Z)-OH(16R)); PA(a-21:0/20:4(5Z,8Z,11Z,14Z)-OH(17)); PA(a-21:0/20:4(5Z,8Z,11Z,14Z)-OH(18R)); PA(a-21:0/20:4(5Z,8Z,11Z,14Z)-OH(19S)); PA(a-21:0/20:4(5Z,8Z,11Z,14Z)-OH(20)); PA(a-21:0/20:4(6E,8Z,11Z,13E)-2OH(5S,15S)); PA(a-21:0/20:4(6E,8Z,11Z,14Z)+=O(5)); PA(a-21:0/20:4(6E,8Z,11Z,14Z)-OH(5S)); PA(a-21:0/20:4(6Z,8E,10E,14Z)-2OH(5S,12R)); PA(a-21:0/20:4(7E,9E,11Z,13E)-3OH(5S,6R,15S)); PA(a-21:0/20:4(8Z,11Z,14Z,17Z)-2OH(5S,6R)); PA(a-21:0/20:5(5Z,8Z,10E,14Z,17Z)-OH(12)); PA(a-21:0/20:5(5Z,8Z,11Z,14Z,16E)-OH(18)); PA(a-21:0/20:5(5Z,8Z,11Z,14Z,16E)-OH(18R)); PA(a-21:0/20:5(6E,8Z,11Z,14Z,17Z)-OH(5)); PA(a-21:0/20:5(7Z,9Z,11E,13E,17Z)-3OH(5,6,15)); PA(a-21:0/21:0); PA(a-21:0/22:0); PA(a-21:0/22:5(4Z,7Z,10Z,13Z,19Z)-O(16,17)); PA(a-21:0/22:6(4Z,7Z,10Z,12E,16Z,19Z)-OH(14)); PA(a-21:0/22:6(4Z,7Z,10Z,13E,15E,19Z)-OH(17)); PA(a-21:0/22:6(4Z,7Z,11E,13Z,15E,19Z)-2OH(10S,17)); PA(a-21:0/22:6(4Z,8Z,10Z,13Z,16Z,19Z)-OH(7)); PA(a-21:0/22:6(5Z,7Z,10Z,13Z,16Z,19Z)-OH(4)); PA(a-21:0/22:6(5Z,8E,10Z,13Z,15E,19Z)-2OH(7S, 17S)); PA(a-21:0/5-iso PGF2VI); PA(a-21:0/6 keto-PGF1alpha); PA(a-21:0/8:0); PA(a-21:0/a-13:0); PA(a-21:0/a-15:0); PA(a-21:0/a-17:0); PA(a-21:0/a-21:0); PA(a-21:0/a-25:0); PA(a-21:0/i-12:0); PA(a-21:0/i-13:0); PA(a-21:0/i-14:0); PA(a-21:0/i-15:0); PA(a-21:0/i-16:0); PA(a-21:0/i-17:0); PA(a-21:0/i-18:0); PA(a-21:0/i-19:0); PA(a-21:0/i-20:0); PA(a-21:0/i-21:0); PA(a-21:0/i-22:0); PA(a-21:0/i-24:0); PA(a-21:0/LTE4); PA(a-21:0/PGD1); PA(a-21:0/PGD2); PA(a-21:0/PGE1); PA(a-21:0/PGE2); PA(a-21:0/PGF1alpha); PA(a-21:0/PGF2alpha); PA(a-21:0/PGJ2); PA(a-21:0/TXB2); PA(a-25:0/10:0); PA(a-25:0/12:0); PA(a-25:0/13:0); PA(a-25:0/14:0); PA(a-25:0/15:0); PA(a-25:0/16:0); PA(a-25:0/17:0); PA(a-25:0/18:0); PA(a-25:0/18:1(12Z)-2OH(9,10)); PA(a-25:0/18:1(12Z)-O(9S,10R)); PA(a-25:0/18:1(9Z)-O(12,13)); PA(a-25:0/18:2(10E,12Z)+=O(9)); PA(a-25:0/18:2(9Z,11E)+=O(13)); PA(a-25:0/18:3(10,12,15)-OH(9)); PA(a-25:0/18:3(9,11,15)-OH(13)); PA(a-25:0/19:0); PA(a-25:0/20:0); PA(a-25:0/20:3(5Z,11Z,14Z)-O(8,9)); PA(a-25:0/20:3(5Z,8Z,11Z)-O(14R,15S)); PA(a-25:0/20:3(5Z,8Z,14Z)-O(11S,12R)); PA(a-25:0/20:3(6,8,11)-OH(5)); PA(a-25:0/20:3(8Z,11Z,14Z)-2OH(5,6)); PA(a-25:0/20:3(8Z,11Z,14Z)-O(5,6)); PA(a-25:0/20:4(5E,8Z,12Z,14Z)-OH(11R)); PA(a-25:0/20:4(5Z,7E,11Z,14Z)-OH(9)); PA(a-25:0/20:4(5Z,8Z,10E,14Z)-OH(12S)); PA(a-25:0/20:4(5Z,8Z,11Z,13E)+=O(15)); PA(a-25:0/20:4(5Z,8Z,11Z,13E)-OH(15S)); PA(a-25:0/20:4(5Z,8Z,11Z,14Z)-OH(16R)); PA(a-25:0/20:4(5Z,8Z,11Z,14Z)-OH(17)); PA(a-25:0/20:4(5Z,8Z,11Z,14Z)-OH(18R)); PA(a-25:0/20:4(5Z,8Z,11Z,14Z)-OH(19S)); PA(a-25:0/20:4(5Z,8Z,11Z,14Z)-OH(20)); PA(a-25:0/20:4(6E,8Z,11Z,13E)-2OH(5S,15S)); PA(a-25:0/20:4(6E,8Z,11Z,14Z)+=O(5)); PA(a-25:0/20:4(6E,8Z,11Z,14Z)-OH(5S)); PA(a-25:0/20:4(6Z,8E,10E,14Z)-2OH(5S,12R)); PA(a-25:0/20:4(7E,9E,11Z,13E)-3OH(5S,6R,15S)); PA(a-25:0/20:4(8Z,11Z,14Z,17Z)-2OH(5S,6R)); PA(a-25:0/20:5(5Z,8Z,10E,14Z,17Z)-OH(12)); PA(a-25:0/20:5(5Z,8Z,11Z,14Z,16E)-OH(18)); PA(a-25:0/20:5(5Z,8Z,11Z,14Z,16E)-OH(18R)); PA(a-25:0/20:5(6E,8Z,11Z,14Z,17Z)-OH(5)); PA(a-25:0/20:5(7Z,9Z,11E,13E,17Z)-3OH(5,6,15)); PA(a-25:0/21:0); PA(a-25:0/22:0); PA(a-25:0/22:5(4Z,7Z,10Z,13Z,19Z)-O(16,17)); PA(a-25:0/22:6(4Z,7Z,10Z,12E,16Z,19Z)-OH(14)); PA(a-25:0/22:6(4Z,7Z,10Z,13E,15E,19Z)-OH(17)); PA(a-25:0/22:6(4Z,7Z,11E,13Z,15E,19Z)-2OH(10S,17)); PA(a-25:0/22:6(4Z,8Z,10Z,13Z,16Z,19Z)-OH(7)); PA(a-25:0/22:6(5Z,7Z,10Z,13Z,16Z,19Z)-OH(4)); PA(a-25:0/22:6(5Z,8E,10Z,13Z,15E,19Z)-2OH(7S, 17S)); PA(a-25:0/5-iso PGF2VI); PA(a-25:0/6 keto-PGF1alpha); PA(a-25:0/8:0); PA(a-25:0/a-13:0); PA(a-25:0/a-15:0); PA(a-25:0/a-17:0); PA(a-25:0/a-21:0); PA(a-25:0/a-25:0); PA(a-25:0/i-12:0); PA(a-25:0/i-13:0); PA(a-25:0/i-14:0); PA(a-25:0/i-15:0); PA(a-25:0/i-16:0); PA(a-25:0/i-17:0); PA(a-25:0/i-18:0); PA(a-25:0/i-19:0); PA(a-25:0/i-20:0); PA(a-25:0/i-21:0); PA(a-25:0/i-22:0); PA(a-25:0/i-24:0); PA(a-25:0/LTE4); PA(a-25:0/PGD1); PA(a-25:0/PGD2); PA(a-25:0/PGE1); PA(a-25:0/PGE2); PA(a-25:0/PGF1alpha); PA(a-25:0/PGF2alpha); PA(a-25:0/PGJ2); PA(a-25:0/TXB2); PA(i-12:0/18:1(12Z)-2OH(9,10)); PA(i-12:0/18:1(12Z)-O(9S,10R)); PA(i-12:0/18:1(9Z)-O(12,13)); PA(i-12:0/18:2(10E,12Z)+=O(9)); PA(i-12:0/18:2(9Z,11E)+=O(13)); PA(i-12:0/18:2(9Z,11Z)); PA(i-12:0/18:3(10,12,15)-OH(9)); PA(i-12:0/18:3(9,11,15)-OH(13)); PA(i-12:0/20:3(5Z,11Z,14Z)-O(8,9)); PA(i-12:0/20:3(5Z,8Z,11Z)-O(14R,15S)); PA(i-12:0/20:3(5Z,8Z,14Z)-O(11S,12R)); PA(i-12:0/20:3(6,8,11)-OH(5)); PA(i-12:0/20:3(8Z,11Z,14Z)-2OH(5,6)); PA(i-12:0/20:3(8Z,11Z,14Z)-O(5,6)); PA(i-12:0/20:4(5E,8Z,12Z,14Z)-OH(11R)); PA(i-12:0/20:4(5Z,7E,11Z,14Z)-OH(9)); PA(i-12:0/20:4(5Z,8Z,10E,14Z)-OH(12S)); PA(i-12:0/20:4(5Z,8Z,11Z,13E)+=O(15)); PA(i-12:0/20:4(5Z,8Z,11Z,13E)-OH(15S)); PA(i-12:0/20:4(5Z,8Z,11Z,14Z)-OH(16R)); PA(i-12:0/20:4(5Z,8Z,11Z,14Z)-OH(17)); PA(i-12:0/20:4(5Z,8Z,11Z,14Z)-OH(18R)); PA(i-12:0/20:4(5Z,8Z,11Z,14Z)-OH(19S)); PA(i-12:0/20:4(5Z,8Z,11Z,14Z)-OH(20)); PA(i-12:0/20:4(6E,8Z,11Z,13E)-2OH(5S,15S)); PA(i-12:0/20:4(6E,8Z,11Z,14Z)+=O(5)); PA(i-12:0/20:4(6E,8Z,11Z,14Z)-OH(5S)); PA(i-12:0/20:4(6Z,8E,10E,14Z)-2OH(5S,12R)); PA(i-12:0/20:4(7E,9E,11Z,13E)-3OH(5S,6R,15S)); PA(i-12:0/20:4(8Z,11Z,14Z,17Z)-2OH(5S,6R)); PA(i-12:0/20:5(5Z,8Z,10E,14Z,17Z)-OH(12)); PA(i-12:0/20:5(5Z,8Z,11Z,14Z,16E)-OH(18)); PA(i-12:0/20:5(5Z,8Z,11Z,14Z,16E)-OH(18R)); PA(i-12:0/20:5(6E,8Z,11Z,14Z,17Z)-OH(5)); PA(i-12:0/20:5(7Z,9Z,11E,13E,17Z)-3OH(5,6,15)); PA(i-12:0/22:5(4Z,7Z,10Z,13Z,19Z)-O(16,17)); PA(i-12:0/22:6(4Z,7Z,10Z,12E,16Z,19Z)-OH(14)); PA(i-12:0/22:6(4Z,7Z,10Z,13E,15E,19Z)-OH(17)); PA(i-12:0/22:6(4Z,7Z,11E,13Z,15E,19Z)-2OH(10S,17)); PA(i-12:0/22:6(4Z,8Z,10Z,13Z,16Z,19Z)-OH(7)); PA(i-12:0/22:6(5Z,7Z,10Z,13Z,16Z,19Z)-OH(4)); PA(i-12:0/22:6(5Z,8E,10Z,13Z,15E,19Z)-2OH(7S, 17S)); PA(i-12:0/5-iso PGF2VI); PA(i-12:0/6 keto-PGF1alpha); PA(i-12:0/a-13:0); PA(i-12:0/a-15:0); PA(i-12:0/a-17:0); PA(i-12:0/a-21:0); PA(i-12:0/a-25:0); PA(i-12:0/i-12:0); PA(i-12:0/i-13:0); PA(i-12:0/i-14:0); PA(i-12:0/i-15:0); PA(i-12:0/i-16:0); PA(i-12:0/i-17:0); PA(i-12:0/i-18:0); PA(i-12:0/i-19:0); PA(i-12:0/i-20:0); PA(i-12:0/i-21:0); PA(i-12:0/i-22:0); PA(i-12:0/i-24:0); PA(i-12:0/LTE4); PA(i-12:0/PGD1); PA(i-12:0/PGD2); PA(i-12:0/PGE1); PA(i-12:0/PGE2); PA(i-12:0/PGF1alpha); PA(i-12:0/PGF2alpha); PA(i-12:0/PGJ2); PA(i-12:0/TXB2); PA(i-13:0/18:1(12Z)-2OH(9,10)); PA(i-13:0/18:1(12Z)-O(9S,10R)); PA(i-13:0/18:1(9Z)-O(12,13)); PA(i-13:0/18:2(10E,12Z)+=O(9)); PA(i-13:0/18:2(9Z,11E)+=O(13)); PA(i-13:0/18:2(9Z,11Z)); PA(i-13:0/18:3(10,12,15)-OH(9)); PA(i-13:0/18:3(9,11,15)-OH(13)); PA(i-13:0/20:3(5Z,11Z,14Z)-O(8,9)); PA(i-13:0/20:3(5Z,8Z,11Z)-O(14R,15S)); PA(i-13:0/20:3(5Z,8Z,14Z)-O(11S,12R)); PA(i-13:0/20:3(6,8,11)-OH(5)); PA(i-13:0/20:3(8Z,11Z,14Z)-2OH(5,6)); PA(i-13:0/20:3(8Z,11Z,14Z)-O(5,6)); PA(i-13:0/20:4(5E,8Z,12Z,14Z)-OH(11R)); PA(i-13:0/20:4(5Z,7E,11Z,14Z)-OH(9)); PA(i-13:0/20:4(5Z,8Z,10E,14Z)-OH(12S)); PA(i-13:0/20:4(5Z,8Z,11Z,13E)+=O(15)); PA(i-13:0/20:4(5Z,8Z,11Z,13E)-OH(15S)); PA(i-13:0/20:4(5Z,8Z,11Z,14Z)-OH(16R)); PA(i-13:0/20:4(5Z,8Z,11Z,14Z)-OH(17)); PA(i-13:0/20:4(5Z,8Z,11Z,14Z)-OH(18R)); PA(i-13:0/20:4(5Z,8Z,11Z,14Z)-OH(19S)); PA(i-13:0/20:4(5Z,8Z,11Z,14Z)-OH(20)); PA(i-13:0/20:4(6E,8Z,11Z,13E)-2OH(5S,15S)); PA(i-13:0/20:4(6E,8Z,11Z,14Z)+=O(5)); PA(i-13:0/20:4(6E,8Z,11Z,14Z)-OH(5S)); PA(i-13:0/20:4(6Z,8E,10E,14Z)-2OH(5S,12R)); PA(i-13:0/20:4(7E,9E,11Z,13E)-3OH(5S,6R,15S)); PA(i-13:0/20:4(8Z,11Z,14Z,17Z)-2OH(5S,6R)); PA(i-13:0/20:5(7Z,9Z,11E,13E,17Z)-3OH(5,6,15)); PA(i-13:0/22:5(4Z,7Z,10Z,13Z,19Z)-O(16,17)); PA(i-13:0/22:6(4Z,7Z,10Z,12E,16Z,19Z)-OH(14)); PA(i-13:0/22:6(4Z,7Z,10Z,13E,15E,19Z)-OH(17)); PA(i-13:0/22:6(4Z,7Z,11E,13Z,15E,19Z)-2OH(10S,17)); PA(i-13:0/22:6(4Z,8Z,10Z,13Z,16Z,19Z)-OH(7)); PA(i-13:0/22:6(5Z,7Z,10Z,13Z,16Z,19Z)-OH(4)); PA(i-13:0/22:6(5Z,8E,10Z,13Z,15E,19Z)-2OH(7S, 17S)); PA(i-13:0/5-iso PGF2VI); PA(i-13:0/6 keto-PGF1alpha); PA(i-13:0/a-13:0); PA(i-13:0/a-15:0); PA(i-13:0/a-17:0); PA(i-13:0/a-21:0); PA(i-13:0/a-25:0); PA(i-13:0/i-12:0); PA(i-13:0/i-13:0); PA(i-13:0/i-14:0); PA(i-13:0/i-15:0); PA(i-13:0/i-16:0); PA(i-13:0/i-17:0); PA(i-13:0/i-18:0); PA(i-13:0/i-19:0); PA(i-13:0/i-20:0); PA(i-13:0/i-21:0); PA(i-13:0/i-22:0); PA(i-13:0/i-24:0); PA(i-13:0/LTE4); PA(i-13:0/PGD1); PA(i-13:0/PGD2); PA(i-13:0/PGE1); PA(i-13:0/PGE2); PA(i-13:0/PGF1alpha); PA(i-13:0/PGF2alpha); PA(i-13:0/PGJ2); PA(i-13:0/TXB2); PA(i-14:0/18:1(12Z)-2OH(9,10)); PA(i-14:0/18:1(12Z)-O(9S,10R)); PA(i-14:0/18:1(9Z)-O(12,13)); PA(i-14:0/18:2(10E,12Z)+=O(9)); PA(i-14:0/18:2(9Z,11E)+=O(13)); PA(i-14:0/18:3(10,12,15)-OH(9)); PA(i-14:0/18:3(9,11,15)-OH(13)); PA(i-14:0/20:3(5Z,11Z,14Z)-O(8,9)); PA(i-14:0/20:3(5Z,8Z,11Z)-O(14R,15S)); PA(i-14:0/20:3(5Z,8Z,14Z)-O(11S,12R)); PA(i-14:0/20:3(6,8,11)-OH(5)); PA(i-14:0/20:3(8Z,11Z,14Z)-2OH(5,6)); PA(i-14:0/20:3(8Z,11Z,14Z)-O(5,6)); PA(i-14:0/20:4(5E,8Z,12Z,14Z)-OH(11R)); PA(i-14:0/20:4(5Z,7E,11Z,14Z)-OH(9)); PA(i-14:0/20:4(5Z,8Z,10E,14Z)-OH(12S)); PA(i-14:0/20:4(5Z,8Z,11Z,13E)+=O(15)); PA(i-14:0/20:4(5Z,8Z,11Z,13E)-OH(15S)); PA(i-14:0/20:4(5Z,8Z,11Z,14Z)-OH(16R)); PA(i-14:0/20:4(5Z,8Z,11Z,14Z)-OH(17)); PA(i-14:0/20:4(5Z,8Z,11Z,14Z)-OH(18R)); PA(i-14:0/20:4(5Z,8Z,11Z,14Z)-OH(19S)); PA(i-14:0/20:4(5Z,8Z,11Z,14Z)-OH(20)); PA(i-14:0/20:4(6E,8Z,11Z,13E)-2OH(5S,15S)); PA(i-14:0/20:4(6E,8Z,11Z,14Z)+=O(5)); PA(i-14:0/20:4(6E,8Z,11Z,14Z)-OH(5S)); PA(i-14:0/20:4(6Z,8E,10E,14Z)-2OH(5S,12R)); PA(i-14:0/20:4(7E,9E,11Z,13E)-3OH(5S,6R,15S)); PA(i-14:0/20:4(8Z,11Z,14Z,17Z)-2OH(5S,6R)); PA(i-14:0/20:5(5Z,8Z,10E,14Z,17Z)-OH(12)); PA(i-14:0/20:5(5Z,8Z,11Z,14Z,16E)-OH(18)); PA(i-14:0/20:5(5Z,8Z,11Z,14Z,16E)-OH(18R)); PA(i-14:0/20:5(6E,8Z,11Z,14Z,17Z)-OH(5)); PA(i-14:0/20:5(7Z,9Z,11E,13E,17Z)-3OH(5,6,15)); PA(i-14:0/22:5(4Z,7Z,10Z,13Z,19Z)-O(16,17)); PA(i-14:0/22:6(4Z,7Z,10Z,12E,16Z,19Z)-OH(14)); PA(i-14:0/22:6(4Z,7Z,10Z,13E,15E,19Z)-OH(17)); PA(i-14:0/22:6(4Z,7Z,11E,13Z,15E,19Z)-2OH(10S,17)); PA(i-14:0/22:6(4Z,8Z,10Z,13Z,16Z,19Z)-OH(7)); PA(i-14:0/22:6(5Z,7Z,10Z,13Z,16Z,19Z)-OH(4)); PA(i-14:0/22:6(5Z,8E,10Z,13Z,15E,19Z)-2OH(7S, 17S)); PA(i-14:0/5-iso PGF2VI); PA(i-14:0/6 keto-PGF1alpha); PA(i-14:0/a-13:0); PA(i-14:0/a-15:0); PA(i-14:0/a-17:0); PA(i-14:0/i-12:0); PA(i-14:0/i-13:0); PA(i-14:0/i-14:0); PA(i-14:0/i-15:0); PA(i-14:0/i-16:0); PA(i-14:0/i-17:0); PA(i-14:0/LTE4); PA(i-14:0/PGD1); PA(i-14:0/PGD2); PA(i-14:0/PGE1); PA(i-14:0/PGE2); PA(i-14:0/PGF1alpha); PA(i-14:0/PGF2alpha); PA(i-14:0/PGJ2); PA(i-14:0/TXB2); PA(i-15:0/18:1(12Z)-2OH(9,10)); PA(i-15:0/18:1(12Z)-O(9S,10R)); PA(i-15:0/18:1(9Z)-O(12,13)); PA(i-15:0/18:2(10E,12Z)+=O(9)); PA(i-15:0/18:2(9Z,11E)+=O(13)); PA(i-15:0/18:3(10,12,15)-OH(9)); PA(i-15:0/18:3(9,11,15)-OH(13)); PA(i-15:0/20:3(5Z,11Z,14Z)-O(8,9)); PA(i-15:0/20:3(5Z,8Z,11Z)-O(14R,15S)); PA(i-15:0/20:3(5Z,8Z,14Z)-O(11S,12R)); PA(i-15:0/20:3(6,8,11)-OH(5)); PA(i-15:0/20:3(8Z,11Z,14Z)-2OH(5,6)); PA(i-15:0/20:3(8Z,11Z,14Z)-O(5,6)); PA(i-15:0/20:4(5E,8Z,12Z,14Z)-OH(11R)); PA(i-15:0/20:4(5Z,7E,11Z,14Z)-OH(9)); PA(i-15:0/20:4(5Z,8Z,10E,14Z)-OH(12S)); PA(i-15:0/20:4(5Z,8Z,11Z,13E)+=O(15)); PA(i-15:0/20:4(5Z,8Z,11Z,13E)-OH(15S)); PA(i-15:0/20:4(5Z,8Z,11Z,14Z)-OH(16R)); PA(i-15:0/20:4(5Z,8Z,11Z,14Z)-OH(17)); PA(i-15:0/20:4(5Z,8Z,11Z,14Z)-OH(18R)); PA(i-15:0/20:4(5Z,8Z,11Z,14Z)-OH(19S)); PA(i-15:0/20:4(5Z,8Z,11Z,14Z)-OH(20)); PA(i-15:0/20:4(6E,8Z,11Z,13E)-2OH(5S,15S)); PA(i-15:0/20:4(6E,8Z,11Z,14Z)+=O(5)); PA(i-15:0/20:4(6E,8Z,11Z,14Z)-OH(5S)); PA(i-15:0/20:4(6Z,8E,10E,14Z)-2OH(5S,12R)); PA(i-15:0/20:4(7E,9E,11Z,13E)-3OH(5S,6R,15S)); PA(i-15:0/20:4(8Z,11Z,14Z,17Z)-2OH(5S,6R)); PA(i-15:0/20:5(5Z,8Z,10E,14Z,17Z)-OH(12)); PA(i-15:0/20:5(5Z,8Z,11Z,14Z,16E)-OH(18)); PA(i-15:0/20:5(5Z,8Z,11Z,14Z,16E)-OH(18R)); PA(i-15:0/20:5(6E,8Z,11Z,14Z,17Z)-OH(5)); PA(i-15:0/20:5(7Z,9Z,11E,13E,17Z)-3OH(5,6,15))